One subsystem of Lactobacillus pentosus strain RI-031 (Tjmoutinho/Lactobacillus), a genome-scale metabolic model of Lactiplantibacillus pentosus: 11 reactions and 8 genes.
The model file names no subsystems; reactions are grouped by the subsystem or pathway that their identifiers have in BiGG, VMH, KEGG or MetaCyc, so a group may be only a fragment of its pathway.

- ATP + PAN <-> ADP + H+ + 4-phosphopantothenate in the cytosol. ATP:pantothenate 4'-phosphotransferase (EC 2.7.1.33), encoded by 1589_._20_._peg_._1616 or 1589_._20_._peg_._1616.
- CTP + L-Cysteine + 4-phosphopantothenate -> PPi + CMP + 2 H+ + (R)-4'-Phosphopantothenoyl-L-cysteine in the cytosol. (R)-4'-Phosphopantothenate:L-cysteine ligase (EC 6.3.2.5), encoded by 1589_._20_._peg_._681.
- ATP + N-Pantothenoylcysteine <-> ADP + H+ + (R)-4'-Phosphopantothenoyl-L-cysteine in the cytosol. ATP:pantothenate 4'-phosphotransferase (EC 2.7.1.33), encoded by 1589_._20_._peg_._1616.
- H+ + (R)-4'-Phosphopantothenoyl-L-cysteine -> CO2 + Phosphopantetheine in the cytosol. N-[(R)-4'-Phosphopantothenoyl]-L-cysteine carboxy-lyase (EC 4.1.1.36), encoded by 1589_._20_._peg_._681 and 1589_._20_._peg_._681.
- ATP + Phosphopantetheine <-> PPi + Dephospho-CoA in the cytosol. ATP:pantetheine-4'-phosphate adenylyltransferase (EC 2.7.7.3), encoded by 1589_._20_._peg_._1487.
- ATP + Dephospho-CoA -> ADP + CoA + H+ in the cytosol. ATP:dephospho-CoA 3'-phosphotransferase (EC 2.7.1.24), encoded by 1589_._20_._peg_._2046.
- ATP + Pantetheine <-> ADP + H+ + Phosphopantetheine in the cytosol. ATP:pantothenate 4'-phosphotransferase (EC 2.7.1.33, 2.7.1.34), encoded by 1589_._20_._peg_._1616.
- ATP + L-Cysteine + 4-phosphopantothenate -> PPi + AMP + 2 H+ + (R)-4'-Phosphopantothenoyl-L-cysteine in the cytosol. (R)-4'-Phosphopantothenate:L-cysteine ligase (EC 6.3.2.5, 6.3.2.51), encoded by 1589_._20_._peg_._681.
- NADP + Pantoate <-> NADPH + H+ + 2-Dehydropantoate in the cytosol. (R)-Pantoate:NADP+ 2-oxidoreductase (EC 1.1.1.169), encoded by (1589_._20_._peg_._2331 or 1589_._20_._peg_._3075 or 1589_._20_._peg_._3232) or (1589_._20_._peg_._2331 or 1589_._20_._peg_._3075 or 1589_._20_._peg_._3232).
- H2O + 3-Methyl-2-oxobutanoate + 5-10-Methylenetetrahydrofolate <-> Tetrahydrofolate + 2-Dehydropantoate in the cytosol. 5,10-Methylenetetrahydrofolate:3-methyl-2-oxobutanoate hydroxymethyltransferase (EC 2.1.2.11), encoded by 1589_._20_._peg_._3434.
- CoA + apo-ACP -> Adenosine 3-5-bisphosphate + ACP in the cytosol. CoA:apo-[acyl-carrier-protein] pantetheinephosphotransferase (EC 2.7.8.-, 2.7.8.7), no gene assigned.

Genes: 1589_._20_._peg_._681, 1589_._20_._peg_._2046, 1589_._20_._peg_._1487, 1589_._20_._peg_._1616, 1589_._20_._peg_._2331, 1589_._20_._peg_._3075, 1589_._20_._peg_._3232, 1589_._20_._peg_._3434

Subsystem: Pantothenate and CoA biosynthesis